One subsystem of AGORA2 Escherichia coli P0302308 1, a genome-scale metabolic model of Escherichia coli P0302308 1, version 2.01: 572 reactions and 107 genes.

- ATP + Water → ADP + proton + hydrogenphosphate in the cytosol. Demand for ATP, Cytosolic, no gene assigned.
- → DNA replication in the cytosol. DNA replication, encoded by unknown genes and ECP03023081_RS15660 and ECP03023081_RS19990 and ECP03023081_RS24640 and ECP03023081_RS20225 and ECP03023081_RS03620 and ECP03023081_RS06950 and unknown genes and ECP03023081_RS16720 and ECP03023081_RS20035 and ECP03023081_RS10790 and ECP03023081_RS06955 and (ECP03023081_RS21415 or ECP03023081_RS26395 or ECP03023081_RS28875 or ECP03023081_RS25360 or ECP03023081_RS07300 or ECP03023081_RS01000) and unknown genes and ECP03023081_RS06065 and ECP03023081_RS09985 and ECP03023081_RS06940 and ECP03023081_RS23990 and ECP03023081_RS05310.
- → Protein biosynthesis in the cytosol. Protein biosynthesis, encoded by ECP03023081_RS08905 and ECP03023081_RS22080 and ECP03023081_RS22090 and ECP03023081_RS22060 and (ECP03023081_RS22050 or ECP03023081_RS04430) and ECP03023081_RS17710 and ECP03023081_RS22145 and ECP03023081_RS22140 and ECP03023081_RS22150 and ECP03023081_RS12580 and ECP03023081_RS16675 and ECP03023081_RS22115 and ECP03023081_RS06960 and ECP03023081_RS06595 and ECP03023081_RS22025 and ECP03023081_RS24940 and ECP03023081_RS22040 and ECP03023081_RS21040 and ECP03023081_RS12990 and ECP03023081_RS22070 and ECP03023081_RS22200 and ECP03023081_RS17725 and ECP03023081_RS20740 and ECP03023081_RS20220 and ECP03023081_RS02730 and ECP03023081_RS23500 and ECP03023081_RS22065 and ECP03023081_RS22155 and ECP03023081_RS24945 and ECP03023081_RS01525 and ECP03023081_RS23505 and ECP03023081_RS01810 and ECP03023081_RS22135 and ECP03023081_RS02715 and ECP03023081_RS20845 and ECP03023081_RS22095 and unknown gene and ECP03023081_RS06075 and ECP03023081_RS22130 and ECP03023081_RS17220 and ECP03023081_RS03545 and ECP03023081_RS22160 and ECP03023081_RS15065 and unknown gene and ECP03023081_RS09100 and ECP03023081_RS12975 and ECP03023081_RS22100 and ECP03023081_RS24950 and ECP03023081_RS01510 and ECP03023081_RS22085 and ECP03023081_RS22205 and ECP03023081_RS12980 and ECP03023081_RS22045 and ECP03023081_RS03640 and ECP03023081_RS22120 and ECP03023081_RS21990 and ECP03023081_RS01520 and ECP03023081_RS21045 and ECP03023081_RS22075 and ECP03023081_RS06590 and ECP03023081_RS22105 and unknown gene and ECP03023081_RS12995 and ECP03023081_RS18080 and ECP03023081_RS22035 and ECP03023081_RS13005 and unknown gene and ECP03023081_RS05580 and ECP03023081_RS13860 and ECP03023081_RS09935 and (ECP03023081_RS04435 or ECP03023081_RS24645) and ECP03023081_RS22125 and (ECP03023081_RS25715 or ECP03023081_RS19195) and ECP03023081_RS22110 and ECP03023081_RS13810 and ECP03023081_RS20840 and ECP03023081_RS22420.
- → RNA transcription in the cytosol. RNA transcription, encoded by ECP03023081_RS20175 and ECP03023081_RS22030 and ECP03023081_RS24960 and ECP03023081_RS20230 and unknown gene and ECP03023081_RS24955 and ECP03023081_RS17500 and ECP03023081_RS20760 and unknown gene and ECP03023081_RS16360 and unknown gene and ECP03023081_RS06965 and ECP03023081_RS17715.
Boundary reactions, cytosol, leaves the system: 4-Hydroxy-benzyl alcohol; 5-deoxyribose; 5-Methylthio-D-ribose; S-Adenosyl-4-methylthio-2-oxobutanoate; glycolaldehyde; Hydroquinone; Sodium; Biotin; 5-Deoxyadenosine; glycine betaine; KDO(2)-lipid IV(A) with laurate; [ThiS protein].
Boundary reactions, cytosol, both ways: 4,5-dihydroxy-2,3-pentanedione; Produced biomass; Peptidoglycan polymer (n-1 subunits); 5,6-Dimethylbenzimidazole; Sulfur; Thiocarboxy-[ThiS protein].
Boundary reactions, extracellular space, both ways: 1,5-Diaminopentane; 1-hydroxy S-ibuprofen; 1-hydroxy S-ibuprofen-glucuronide; 1-OH-midazolam-glucuronide; 1-OH-midazolam; 2-Dehydro-3-deoxy-D-gluconate; 2-Demethylmenaquinone 8; 2-hydroxy-atorvastatin-acid / ortho-hydroxy-atorvastatin acid; 2-hydroxy-atorvastatin-acyl-glucuronide; 2-hydroxy-atorvastatin-lactone / ortho-hydroxy-atorvastatin lactone; 2-hydroxy-atorvastatin-lactone-glucuronide; 2-hydroxy-S-ibuprofen; 2-hydroxy S-ibuprofen-glucuronide; 2-Hydroxyphenylacetate; 2-Oxobutanoate; 2-Hydroxycarbamazepine; 2-Hydroxy Carbamazepine Glucuronide; 2-Hydroxymetronidazole; 2-Hydroxymetronidazole Glucuronide; 3-hydroxy S-ibuprofen; 3-hydroxy S-ibuprofen-glucuronide; 3-methoxy-acetaminophen; 3-Hydroxycarbamazepine; 3-Hydroxy Carbamazepine Glucuronide; 3-Hydroxydesloratadine; 3-Hydroxydesloratadine Glucuronide; 3-Hydroxy N-Desethylamiodarone (3-Hydroxy_MDEA) (M8); 3-Hydroxy N-Desethylamiodarone Glucuronide (3-Hydroxy_MDEA_Glc) (M15); 3-Hydroxymorphinan; 3-Hydroxymorphinan O-Glucuronide; 4-Aminobutanoate; 4-Aminobenzoate; 4-Dehydroxytempol; 4-Dehydroxytempol 1-O-Glucuronide; 4-OH-midazolam-glucuronide; 4-Hydroxydiclofenac; 4-Hydroxydiclofenac Glucuronide; 4-Hydroxybenzyl Ketoprofen; 4-Hydroxybenzyl Ketoprofen Glucuronide; 4-Hydroxy Levamisole (M1); 4-Hydroxy Levamisole Glucuronide; 4-Hydroxymethamphetamine; 4-Hydroxymethamphetamine Glucuronide; 4-Hydroxypropanolol; 4-Hydroxypropranolol Glucuronide; 4-Hydroxytriazolam; 4-Hydroxy Triazolam Glucuronide; 4-Hydroxyvoriconazole; 4-Hydroxyvoriconazole Glucuronide; 4-OH-midazolam; 5-Aminosalicylic Acid (Mesalamine); 5-Fluorouracil; 5-Methyltetrahydrofolate; 5-Hydroxy-Sulfapyridine; 5-Hydroxy-Sulfapyridine-O-Glucuronide; 5-hydroxy-fluvastatin; 5-hydroxy-fluvastatin-glucuronide; 6-beta-OH-gliclazide; 6-beta-OH-gliclazide-glucuronide; 6-hydroxy-fluvastatin; 6-hydroxy-fluvastatin-glucuronide; 7-Aminoclonazepam; 7-beta-OH-gliclazide; 7-beta-OH-gliclazide-glucuronide; 7-Dehydrochenodeoxycholate; 3alpha,12alpha-Dihydroxy-7-oxo-5beta-cholanate; 7-hydroxy-Efavirenz; 7-hydroxy-Efavirenz Glucuronide; 8,14-Dihydroxyefavirenz; 8,14-Dihydroxyefavirenz Glucuronide; 8-hydroxy-Efavirenz; 8-hydroxy-Efavirenz Glucuronide; chenodeoxycholate; L-cysteate(1-); N-Hydroxylated Phenacetin; N-Hydroxylated Phenacetin Glucuronide; R-6-Hydroxywarfarin; R-6-Hydroxywarfarin Glucuronate; R-7-Hydroxywarfarin; R-7-Hydroxy Warfarin Glucuronate; R-8-Hydroxywarfarin; R-8-Hydroxywarfarin Glucuronate; S-4-Hydroxywarfarin; S-4-Hydroxywarfarin Glucuronate; S-6-Hydroxywarfarin; S-6-Hydroxywarfarin Glucuronate; Acetate; N-Acetyl-5-Aminosalicylic Acid; Acetyl 4-Aminobenzoylglycine; Acetyl 4-Aminobenzoylglycine Glucuronide; Acetaldehyde; N-acetyl-D-glucosamine; N-Acetylisoniazid; acetaminophen/ paracetamol; Acetaminophen Glucuronide; Acetaminophen glucuronide; Adenosine; Adenosylcobalamin; 2-Oxoglutarate; D-alanine; L-alanine; L-alanyl-L-aspartate; L-alanyl-L-glutamine; L-alanyl-L-glutamate; L-alanylglycine; L-alanyl-L-histidine; L-alanyl-L-leucine; L-alanyl-L-threonine; Allantoin; 4-Hydroxyalprazolam; 4-Hydroxyalprazolam Glucuronide; Alpha-Hydroxyalprazolam; Alpha-Hydroxyalprazolam Glucuronide; Desmethylalfentanil (AM14); Desmethylalfentanil Glucuronide (AM14 Glucuronide); AM1c (cyclosporine); AM1c-glucuronide (cyclosporine); N-(4-Hydroxyphenyl)Propanamide (AM5); N-(4-Hydroxyphenyl)Propanamide Glucuronide (AM5 Glucuronide); Desmethylnoralfentanil (AM6); Desmethylnoralfentanil Glucuronide (AM6 Glucuronide); Amiodarone; Carboxylamiodarone (M12); Carboxylamiodarone Glucuronide (M19); Amiodarone Glucuronide (M16); 4-Aminobenzoylglycine; 4-Aminobenzoylglycine Glucuronide; Oxidation Product Of M3 M6; Amantadine M6 Glucuronide; 7-Amino Nitrozepam; L-arabinose; Arbutin; L-arginine; L-asparagine; arsenite; arsenate; L-aspartate; atorvastatin-acid; atorvastatin-acyl-glucuronide / G2; atorvastatin-ether-glucuronide -G1; atorvastatin-lactone; atorvastatin-lactone-ether-glucuronide / G3; (Bis-(P-Hydroxyphenyl)-Pyridyl-2-Methane; Bis-(P-Hydroxy-Phenyl)-Pyridyl-2-Methane Glucuronide; BILR 355; BILR M10; BILR M12; BILR M14; BILR M15; BILR M16.
Boundary reactions, extracellular space, both ways: BILR M7; Bosentan; Bosentan Glucuronide; Biotin; butanesulfonate; benzoate; Benzoic Acid Glucuronide; Benzamide; calcium(2+); S-carboxy ibuprofen; S-carboxy ibuprofen glucuronide; Cob(I)alamin; Cob(II)alamin; Carbamazepine; Carbamazepine Glucuronide; Cadmium; CD6168; CD6168 Glucuronide; cellobiose; L-cysteinylglycine; Chloramphenicol; Chloramphenicol 3-Glucuronide; Choline; Cholate; Citrate; Chloride; Celecoxib; Carboxycelecoxib; Carboxycelecoxib Glucuronide; Celecoxib Glucuronide; Clopidogrel Carboxylic Acid; Clopidogrel Acyl-Beta-D-Glucuronide; Carbon dioxide; Co2+; L-Carnitine; cerivastatin-M1; cerivastatin-M23; cytosine; crotonobetaine; Cu2+; cerivastatin-M1-glucuronide; cerivastatin-M23-glucuronide; Cyanate; Cytidine; Clonazepam; Deaminated Amiodarone (M5); Deaminated Amiodarone Glucuronide (M14); 2-deoxyadenosine; Diclofenac; Diclofenac Acyl Glucuronide; Deoxycytidine; Di-N-Desethylamiodarone (DDEA); Di-N-Desethylamiodarone Glucuronide Conjugate (DDEA_Glc); Desmethylastemizole; Desmethylastemozole Glucuronide; Gemcitabine; 2,2-Difluorodeoxyuridine; Deoxyguanosine; 5,6-Dihydro-5-fluorouracil; 2,3-dihydroxicinnamic acid; 3-(2,3-Dihydroxyphenyl)propanoate; Digoxin; Digoxin 16-Glucuronide; Deoxyinosine; Deleobuvir; Deleobuvir Glucuronide; Dimethylamine; Dimethyl sulfide; Dimethyl sulfoxide; 5-O-Desmethyl Donepezil; 6-O-Desmethyldonepezil; Donepezil Metabolite M11; Donepezil Metabolite M12; Donepezil Metabolite M13; Donepezil Metabolite M14; Donepezil Metabolite M9; Etravarine Dihydroxylated (M4, M5, M6); Etravarine Dihydroxylated Glucuronide; Dihydroxyvoriconazole; Dihydroxyvoriconazole Glucuronide; 2-deoxy-D-ribose; Deoxyuridine; Dextrorphan; Dextrorphan O-Glucuronide; Efavirenz; Efavirenz Glucuronide; Eltrombopag; Eltrombopag Glucuronide (M2); Eltrombopag M3 (Glucuronide Conjugate); Eltrombopag M4 (Glucuronide Conjugate); Estradiol c; 17beta-estradiol 3-glucosiduronic acid; Estriol c; 16-Glucuronide-estriol; Estrone cytosol; estrone 3-glucosiduronic acid; Ethanolamine; ethanesulfonate; Ethanol; Ezetimibe; Ezetimibe Glucuronide; formaldehyde; 5-Fluorocytosine; Fe2+; Fe3+; Ferrichrome; Folate; Formate; D-Fructose; D-Fructuronate; L-Fucose 1-phosphate; Fumarate; fluvastatin; fluvstatin-glucuronide; des-isopropyl-dihydro-fluvastatin-tetranor; des-isopropyl-dihydro-fluvastatin-tetranor-glucuronide; D-Glucose 6-phosphate; D-Galactose; D-Galactarate; D-Galactonate; galactitol; D-Galacturonate; D-Glucosamine; gamma-butyrobetaine; glucuronide-conjugate of 3-methoxy-acetaminophen; D-glucose; D-gluconate; D-glucarate(2-); D-glucuronate; L-glutamine; Galantamine; Galantamine Glucuronide; L-glutamate; Glycine; Glycyl-L-asparagine; Glycyl-L-aspartate; glycine betaine; Glycerol; Glycerol 3-phosphate; glycolate; Gly-Cys; Glycyl-L-glutamine; Glycyl-L-glutamate; Glycylleucine; Glycyl-L-methionine; Glycylphenylalanine; Glycylproline; Glycyl-L-tyrosine; Gemfibrozil; Gemfibrozil 1-O-Beta-Glucuronide.
Boundary reactions, extracellular space, both ways: Gemfibrozil M1 (4-Ring Hydroxylated Metabolite); Gemfibrozil M2 (Benzyl Alcohol Metabolite); Gemfibrozil M3 (Benzoic Acid Metabolite); M3 Glucuronide; M2 Glucuronide; M1 Glucuronide; Guanosine; glucuronide-thiomethyl-acetaminophen conjugate; proton; Hydrogen; Water; Hexadecanoate (n-C16:0); hexanesulfonate; Hg2+; L-histidine; Hesperetin; Hesperetin 3,7-Diglucuronide; Hesperetin 3-O-Glucuronide (Aglycone Of Hesperidin); Hesperetin 3-O-Sulfate; Hesperetin 3-O-Glucuronide 7-Sulfate; Hesperetin 7-O-Glucuronide (Aglycone Of Hesperidin); Hesperetin 7-O-Sulfate; Hesperetin 7-O-Glucuronide 3-Sulfate; Hypoxanthine; ibuprofen-S; ibuprofen acyl glucuronide; L-Idonate; L-isoleucine; Indomethacin; Indomethacin Glucuronide; indole-3-acetate; Indole; Inosine; Indinavir; Indanyl Glucuronide M1; Isethionic acid; Isoniazid; Isosorbide 5-Mononitrate; Isosorbide 5-Mononitrate 2-Beta-D-Glucuronide; potassium; Ketoprofen (2-(3-Benzoylphenyl)Propionic Acid); Ketoprofen Glucuronide; D-lactate; L-lactate; Lactulose; Lactose; L-leucine; Losartan-E3174/ losartan-M6; Losartan; Losartan-N1-glucuronide; Losartan-M4 (glucuronide derivative); Losartan-N2-glucuronide / Losartan-M7; L-lysine; L-malate; Maltose; Maltohexaose; maltotriose; D-Mannose; D-Mannose 6-phosphate; mannotriose (beta-1,4); Midazolam; Midazolam Glucuronide; Midazolam-Glucuronide; methanol; D-Methionine; L-methionine; L-methionyl-L-alanine; L-methionine-R-sulfoxide; L-Methionine Sulfoxide; magnesium; Misonidazole; Misonidazole Glucuronide; Mn2+; D-Mannitol; 3-(n-Morpholino)Propanesulfonic Acid; Menaquinone 7; Menaquinone 8; Morphine; Morphine 3-Glucuronide; Morphine 6-Glucuronide; methanesulfonate; Metronidazole; Metronidazole Beta-D-Glucuronide; Sodium; Nicotinate; Nicotinamide; Nitrosochloramphenicol; Ammonium; NMN; Nitrite; Nitrate; Nisoldipine (M5); Nisoldipine (M5) Glucuronide; Norverapamil; Norverapamil Glucuronide; Nitrazepam, Benzalin, Neozepam; O2; octadecanoate (n-C18:0); O-Desmethylepigalantamine; O-Desmethylepigalantamine Glucuronide; O-Desmethylgalantamine; O-Desmethylgalantamine Glucuronide; Etravarine Monohydroxylated (M1, M2, M3); Etravarine Monohydroxylated Glucuronide (M7); P-Hydroxyphenobarbital; Phenobarbital O-Glucuronide; Ornithine; phenylacetate; Lead; p-Cresol; L-phenylalanine; Protoheme; p-hydroxyphenylpropionic acid; 3-(3-Hydroxyphenyl)Propionate Glucuronide; Phenacetin Glucuronide; hydrogenphosphate; Pimelate; (R)-Pantothenate; Propionate; Diphosphate; Phenylpropanoate; L-proline; Probenecid; Probenecid Acyl Beta-D-Glucuronide; Prontosil; Prontosil Glucuronide; Propranolol; Propranolol Glucuronide; Paroxetine Mi; Paroxetine Mii; Paroxetine Mii Glucuronide; Paroxetine Mi Glucuronide; Putrescine; pitavastatin; pitavastatin-glucuronide; pravastatin; pravastatin glucuronide; Pyridoxamine; Pyridoxal; Pyridoxine; Ubiquinone-8; R406; Lactam N-Glucuronide Of R406; R529; Glucuronide R529; R788 (Fostamatinib); Regorafenib; regorafenib-N-ß-glucuronide; Repaglinide; Repaglinide Acyl-Beta-D-Glucuronide.
Boundary reactions, extracellular space, both ways: D-ribose; Riboflavin; L-Rhamnose; SKF 104557 (N-Despropyl Ropinirole); SKF 104557 Carbamyl Glucuronide; SKF 96990; SKF 96990 Glucuronide; Hydroxy Ropinirole; SKF 89124 Glucuronide; rosuvastatin; rosuvastatin-glucuronide; Salicin; Sb-611855 (Intermediate Of M3); Sb_Y (Intermediate Of M4); D-glucitol; SCH 488128; SCH 57871; SCH 57871 Glucuronide; selenate; selenite; D-serine; L-serine; Nw 1689 (N-Dealkylated Safinamide); Nw 1689 Acyl Glucuronide; Sulfathiazole; Sulfathiazole Glucuronide; Siroheme; simvastatin-acyl-glucuronide; 2-Sulfamoylacetylphenol; 2-Sulfamoylacetylphenol Glucuronide; simvastatin dihydroxy acid form; SN-38; SN38 glucuronide; sulfate; Spermidine; Sulfinpyrazone; Sulfinpyrazone Glucuronide; Sulfinpyrazone Sulfone; Sulfinpyrazone Sulfone Glucuronide; Sitagliptin; Sitagliptin M3 (Ether Glucuronide Conjugate Of A Hydroxylated Derivative); Sitagliptin M4 (N-Carbomyl Glucuronide Conjugate); Succinate; Sucrose; sulfoacetate; D-Tagaturonate; N-(2-Methyl-3-Chlorophenyl)-Anthranilic Acid; Taurine; Troglitazone; Troglitazone Glucuronide; 5,6,7,8-Tetrahydrofolate; Thiamin; L-threonine; thiomethyl-sulphoxide-conjugate-acetaminophen; Thymidine; Tolfenamic Acid; Tolfenamic Acid 1A; Tolfenamic Acid 1B; Tolfenamic Acid 1X; Tolfenamic Acid 2; Tolfenamic Acid 2A; Tolfenamic Acid 3; Tolfenamic Acid 4; N-(2-Hydroxymethyl-3-Chlorophenyl)-Anthranilic Acid; N-(2-Hydroxymethyl-3-Chloro-4-Hydroxyphenyl)-Anthranilic Acid; N-(2-Formyl-3-Chlorophenyl) Anthranilic Acid; N-(2-Methyl-3- Chloro-4-Hydroxyphenyl)-Anthranilic Acid; Tolfenamic Acid M4A; N-(2-Methyl-3-Chloro-5-Hydroxyphenyl)-Anthranilic Acid; Tolfenamic Acid M5A; Tolfenamic Acid M5B; N-(2-Carboxy-3-Chlorophenyl)-Anthranilic Acid; N-(2-Methyl-3-Chloro-4-Metoxyphenyl)-Anthranilic Acid; Telmisartan; Telmisartan Glucuronide; trimethylamine; thiomethyl-conjugate-acetaminophen; Trimethylamine N-oxide; Tolcapone; Tolcapone N-Acetyl Amino Metabolite; Tolcapone N-Acetyl Amino Glucuronide; Tolcapone Amine Derivative; Tolcapone Amine Glucuronide; Tolcapone 3-Beta-D-Glucuronide; Tempol 1-O-Glucuronide And 4-O-Glucoside; Tempol 4-O-Glucoside; Tempol 4-O-Glucuronide; Tempol Hydroxylamine; Trehalose; L-tryptophan; thiomethyl-sulphoxide-acetaminophen-glucuronide; thiosulfate(2-); tetradecanoate (n-C14:0); L-tyrosine; uracil; Uridine; L-valine; Xanthine; aldehydo-D-xylose; Zinc.

Genes: ECP03023081_RS15660, ECP03023081_RS19990, ECP03023081_RS24640, ECP03023081_RS20225, ECP03023081_RS03620, ECP03023081_RS06950, ECP03023081_RS16720, ECP03023081_RS20035, ECP03023081_RS10790, ECP03023081_RS06955, ECP03023081_RS21415, ECP03023081_RS26395, ECP03023081_RS28875, ECP03023081_RS25360, ECP03023081_RS07300, ECP03023081_RS01000, ECP03023081_RS06065, ECP03023081_RS09985, ECP03023081_RS06940, ECP03023081_RS23990, ECP03023081_RS05310, ECP03023081_RS08905, ECP03023081_RS22080, ECP03023081_RS22090, ECP03023081_RS22060, ECP03023081_RS22050, ECP03023081_RS04430, ECP03023081_RS17710, ECP03023081_RS22145, ECP03023081_RS22140, ECP03023081_RS22150, ECP03023081_RS12580, ECP03023081_RS16675, ECP03023081_RS22115, ECP03023081_RS06960, ECP03023081_RS06595, ECP03023081_RS22025, ECP03023081_RS24940, ECP03023081_RS22040, ECP03023081_RS21040, ECP03023081_RS12990, ECP03023081_RS22070, ECP03023081_RS22200, ECP03023081_RS17725, ECP03023081_RS20740, ECP03023081_RS20220, ECP03023081_RS02730, ECP03023081_RS23500, ECP03023081_RS22065, ECP03023081_RS22155, ECP03023081_RS24945, ECP03023081_RS01525, ECP03023081_RS23505, ECP03023081_RS01810, ECP03023081_RS22135, ECP03023081_RS02715, ECP03023081_RS20845, ECP03023081_RS22095, ECP03023081_RS06075, ECP03023081_RS22130, ECP03023081_RS17220, ECP03023081_RS03545, ECP03023081_RS22160, ECP03023081_RS15065, ECP03023081_RS09100, ECP03023081_RS12975, ECP03023081_RS22100, ECP03023081_RS24950, ECP03023081_RS01510, ECP03023081_RS22085, ECP03023081_RS22205, ECP03023081_RS12980, ECP03023081_RS22045, ECP03023081_RS03640, ECP03023081_RS22120, ECP03023081_RS21990, ECP03023081_RS01520, ECP03023081_RS21045, ECP03023081_RS22075, ECP03023081_RS06590, ECP03023081_RS22105, ECP03023081_RS12995, ECP03023081_RS18080, ECP03023081_RS22035, ECP03023081_RS13005, ECP03023081_RS05580, ECP03023081_RS13860, ECP03023081_RS09935, ECP03023081_RS04435, ECP03023081_RS24645, ECP03023081_RS22125, ECP03023081_RS25715, ECP03023081_RS19195, ECP03023081_RS22110, ECP03023081_RS13810, ECP03023081_RS20840, ECP03023081_RS22420, ECP03023081_RS20175, ECP03023081_RS22030, ECP03023081_RS24960, ECP03023081_RS20230, ECP03023081_RS24955, ECP03023081_RS17500, ECP03023081_RS20760, ECP03023081_RS16360, ECP03023081_RS06965, ECP03023081_RS17715

Subsystem: Exchange/demand reaction